AGORA 1.03 Propionibacterium freudenreichii subsp. shermanii CIRM-BIA1: Glycolysis/gluconeogenesis
Organism: Propionibacterium freudenreichii subsp. shermanii CIRM-BIA1
24 reactions and 27 genes.

- ethanol + NAD+ <=> acetaldehyde + H+ + NADH in the cytosol. alcohol dehydrogenase (ethanol) (EC 1.1.1.1, 1.1.1.71), encoded by g.3231.peg.470 or g.3231.peg.1491 or g.3231.peg.2017.
- D-Glycerate 2-phosphate <=> H2O + Phosphoenolpyruvate in the cytosol. Enolase (EC 4.2.1.11), encoded by g.3231.peg.727 or g.3231.peg.807.
- ADP + H+ + Phosphoenolpyruvate => ATP + pyruvate in the cytosol. Pyruvate Kinase (EC 2.7.1.40), encoded by g.3231.peg.155.
- (S)-lactate + NAD+ <=> H+ + NADH + pyruvate in the cytosol. L-Lactate Dehydrogenase (EC 1.1.1.27), encoded by g.3231.peg.701 or g.3231.peg.455.
- H+ + lipoamide + pyruvate => S-Acetyldihydrolipoamide + CO2 in the cytosol. pyruvate dehydrogenase (lipoamide) (EC 1.2.4.1), no gene assigned.
- S-Acetyldihydrolipoamide + CoA <=> Acetyl-CoA + dihydrolipoamide in the cytosol. pyruvate dehydrogenase (dihydrolipoamide) reversible (EC 2.3.1.12, 2.3.1.168), encoded by g.3231.peg.1196.
- dihydrolipoamide + NAD+ => H+ + lipoamide + NADH in the cytosol. pyruvate dehydrogenase (dihydrolipoamide dehydrogenase), encoded by g.3231.peg.735 or (g.3231.peg.1504 or g.3231.peg.1476).
- ATP + phosphate + pyruvate => AMP + H+ + Phosphoenolpyruvate + Diphosphate in the cytosol. Pyruvate,phosphate dikinase. (EC 2.7.9.1), encoded by g.3231.peg.1877.
- ATP + D-Glucose 1-phosphate + H+ => ADP alpha-D-glucoside(2-) + Diphosphate in the cytosol. glucose-1-phosphate adenylyltransferase (EC 2.7.7.27), encoded by g.3231.peg.338 and unknown gene.
- D-glucose + triphosphate(5-) => D-Glucose 6-phosphate + H+ + Diphosphate in the cytosol. Polyphosphate glucokinase (EC 2.7.1.63), encoded by g.3231.peg.1817.
- D-Glucose 6-phosphate <=> beta-D-glucose 6-phosphate in the cytosol. alpha-D-Glucose 6-phosphate ketol-isomerase (EC 5.1.3.15, 5.3.1.9), encoded by g.3231.peg.1223.
- beta-D-glucose 6-phosphate <=> D-Fructose 6-phosphate in the cytosol. beta-D-Glucose 6-phosphate ketol-isomerase (EC 5.3.1.9), encoded by g.3231.peg.1223.
- ATP + D-Fructose 6-phosphate => ADP + D-Fructose 1,6-bisphosphate + H+ in the cytosol. Phosphofructokinase (EC 2.7.1.11), encoded by g.3231.peg.2079.
- D-Fructose 1,6-bisphosphate <=> Dihydroxyacetone phosphate + Glyceraldehyde 3-phosphate in the cytosol. Fructose-Bisphosphate Aldolase (EC 4.1.2.13), encoded by g.3231.peg.586 or g.3231.peg.1116.
- Dihydroxyacetone phosphate <=> Glyceraldehyde 3-phosphate in the cytosol. Triose-Phosphate Isomerase (EC 5.3.1.1), encoded by g.3231.peg.444 or g.3231.peg.1680.
- Glyceraldehyde 3-phosphate + NAD+ + phosphate <=> 3-Phospho-D-glyceroyl phosphate + H+ + NADH in the cytosol. Glyceraldehyde-3-Phosphate Dehydrogenase (EC 1.2.1.12, 1.2.1.59), encoded by g.3231.peg.105.
- 3-Phospho-D-glyceroyl phosphate + H2O => 3-Phospho-D-glycerate + H+ + phosphate in the cytosol. Acylphosphatase (EC 3.6.1.7), encoded by g.3231.peg.1283.
- 3-Phospho-D-glycerate + ATP <=> 3-Phospho-D-glyceroyl phosphate + ADP in the cytosol. Phosphoglycerate Kinase (EC 2.7.2.3), encoded by g.3231.peg.178.
- D-Glycerate 2-phosphate <=> 3-Phospho-D-glycerate in the cytosol. Phosphoglycerate Mutase (EC 5.4.2.1, 5.4.2.11, 5.4.2.12), encoded by g.3231.peg.873.
- D-Fructose 6-phosphate + Diphosphate => D-Fructose 1,6-bisphosphate + H+ + phosphate in the cytosol. Pyrophosphate--fructose 6-phosphate 1-phosphotransferase, beta subunit (EC 2.7.1.90), encoded by g.3231.peg.430.
- D-Glucose 6-phosphate <=> D-Fructose 6-phosphate in the cytosol. Glucose-6-Phosphate Isomerase (EC 5.3.1.9), encoded by g.3231.peg.1223.
- D-Glucose 1-phosphate <=> D-Glucose 6-phosphate in the cytosol. Phosphoglucomutase (EC 5.4.2.2, 5.4.2.5, 5.4.2.8), encoded by g.3231.peg.211.
- ATP + D-glucose => ADP + D-Glucose 6-phosphate + H+ in the cytosol. Hexokinase (D-Glucose:ATP) (EC 2.7.1.1, 2.7.1.2), no gene assigned.
- ATP + D-Tagatose 6-phosphate => ADP + H+ + D-Tagatose 1,6-biphosphate in the cytosol. Phosphofructokinase (EC 2.7.1.11, 2.7.1.144, 2.7.1.56), encoded by g.3231.peg.2079.

Genes: g.3231.peg.1283, g.3231.peg.470, g.3231.peg.1491, g.3231.peg.2017, g.3231.peg.727, g.3231.peg.807, g.3231.peg.586, g.3231.peg.1116, g.3231.peg.1223, g.3231.peg.105, g.3231.peg.338, g.3231.peg.1817, g.3231.peg.701, g.3231.peg.455, g.3231.peg.1196, g.3231.peg.735, g.3231.peg.1504, g.3231.peg.1476, g.3231.peg.2079, g.3231.peg.430, g.3231.peg.178, g.3231.peg.873, g.3231.peg.211, g.3231.peg.1877, g.3231.peg.155, g.3231.peg.444, g.3231.peg.1680